ecModel (SysBioChalmers/EnzymeConstrained_humanModels): Omega-6 fatty acid metabolism
Organism: Homo sapiens
163 reactions and 38 genes.

1. HMR 2393
   (7Z,10Z,13Z,16Z)-docosatetraenoyl-CoA + H+ + NADPH + O2 -> (4Z,7Z,10Z,13Z,16Z)-docosapentaenoyl-CoA + 2 H2O + NADP+  (cytosol)

2. (arm)
   H+ + linoleoyl-CoA + NADPH + O2 -> pmet_HMR_2368  (cytosol)
   Genes: FADS2 or FADS1 or FADS3

3. (No1)
   0.0073409 prot_O95864 [extracellular] + pmet_HMR_2368 [cytosol] -> gamma-linolenoyl-CoA [cytosol] + 2 H2O [cytosol] + NADP+ [cytosol]
   Genes: FADS2

4. (arm)
   gamma-linolenoyl-CoA + H+ + malonyl-CoA -> pmet_HMR_2371  (cytosol)
   Genes: ELOVL5 or ELOVL1 or ELOVL4 or ELOVL3 or ELOVL7 or ELOVL6 or ELOVL2

5. (No1)
   0.00010288 prot_Q9NYP7 [extracellular] + pmet_HMR_2371 [cytosol] -> 3-oxo-dihomo-gamma-linolenoyl-CoA [cytosol] + CO2 [cytosol] + CoA [cytosol]
   Genes: ELOVL5

6. HMR 2374
   3-oxo-dihomo-gamma-linolenoyl-CoA + H+ + NADPH -> 3(S)-hydroxy-dihomo-gamma-linolenoyl-CoA + NADP+  (cytosol)

7. HMR 2376
   3(S)-hydroxy-dihomo-gamma-linolenoyl-CoA -> H2O + trans-2-cis,cis,cis-8,11,14-eicosatetraenoyl-CoA  (cytosol)

8. (arm)
   H+ + NADPH + trans-2-cis,cis,cis-8,11,14-eicosatetraenoyl-CoA -> pmet_HMR_2378  (cytosol)
   Genes: TECR or TECRL

9. (No1)
   0.0016244 prot_Q9NZ01 [extracellular] + pmet_HMR_2378 [cytosol] -> dihomo-gamma-linolenoyl-CoA [cytosol] + NADP+ [cytosol]
   Genes: TECR

10. (arm)
   dihomo-gamma-linolenoyl-CoA + H+ + NADPH + O2 -> pmet_HMR_2380  (cytosol)
   Genes: FADS2 or FADS1 or FADS3

11. (No1)
   0.0073409 prot_O95864 [extracellular] + pmet_HMR_2380 [cytosol] -> arachidonyl-CoA [cytosol] + 2 H2O [cytosol] + NADP+ [cytosol]
   Genes: FADS2

12. (arm)
   arachidonyl-CoA + H+ + malonyl-CoA -> pmet_HMR_2383  (cytosol)
   Genes: ELOVL5 or ELOVL1 or ELOVL4 or ELOVL3 or ELOVL7 or ELOVL6 or ELOVL2

13. (No1)
   0.00010288 prot_Q9NYP7 [extracellular] + pmet_HMR_2383 [cytosol] -> 3-oxo-docosa-7,10,13,16-all-cis-tetraenoyl-CoA [cytosol] + CO2 [cytosol] + CoA [cytosol]
   Genes: ELOVL5

14. (No1)
   3-oxo-docosa-7,10,13,16-all-cis-tetraenoyl-CoA [cytosol] + H+ [cytosol] + NADPH [cytosol] + 4.7893e-05 prot_Q53GQ0 [extracellular] -> 3(S)-hydroxy-docosa-7,10,13,16-all-cis-tetraenoyl-CoA [cytosol] + NADP+ [cytosol]
   Genes: HSD17B12

15. (arm)
   3(S)-hydroxy-docosa-7,10,13,16-all-cis-tetraenoyl-CoA -> pmet_HMR_2389  (cytosol)
   Genes: HACD3 or HIGD2A or HACD1 or HACD4 or HACD2

16. (No1)
   6.6138e-11 prot_Q9P035 [extracellular] + pmet_HMR_2389 [cytosol] -> (2E,7Z,10Z,13Z,16Z)-docosapentaenoyl-CoA [cytosol] + H2O [cytosol]
   Genes: HACD3

17. (No2)
   6.6138e-11 prot_Q9BW72 [extracellular] + pmet_HMR_2389 [cytosol] -> (2E,7Z,10Z,13Z,16Z)-docosapentaenoyl-CoA [cytosol] + H2O [cytosol]
   Genes: HIGD2A

18. (No3)
   6.6138e-11 prot_B0YJ81 [extracellular] + pmet_HMR_2389 [cytosol] -> (2E,7Z,10Z,13Z,16Z)-docosapentaenoyl-CoA [cytosol] + H2O [cytosol]
   Genes: HACD1

19. (No4)
   6.6138e-11 prot_Q5VWC8 [extracellular] + pmet_HMR_2389 [cytosol] -> (2E,7Z,10Z,13Z,16Z)-docosapentaenoyl-CoA [cytosol] + H2O [cytosol]
   Genes: HACD4

20. (No5)
   6.6138e-11 prot_Q6Y1H2 [extracellular] + pmet_HMR_2389 [cytosol] -> (2E,7Z,10Z,13Z,16Z)-docosapentaenoyl-CoA [cytosol] + H2O [cytosol]
   Genes: HACD2

21. (No2)
   0.00010288 prot_Q9BW60 [extracellular] + pmet_HMR_2383 [cytosol] -> 3-oxo-docosa-7,10,13,16-all-cis-tetraenoyl-CoA [cytosol] + CO2 [cytosol] + CoA [cytosol]
   Genes: ELOVL1

22. (No3)
   0.00010288 prot_Q9GZR5 [extracellular] + pmet_HMR_2383 [cytosol] -> 3-oxo-docosa-7,10,13,16-all-cis-tetraenoyl-CoA [cytosol] + CO2 [cytosol] + CoA [cytosol]
   Genes: ELOVL4

23. (No4)
   0.00010288 prot_Q9HB03 [extracellular] + pmet_HMR_2383 [cytosol] -> 3-oxo-docosa-7,10,13,16-all-cis-tetraenoyl-CoA [cytosol] + CO2 [cytosol] + CoA [cytosol]
   Genes: ELOVL3

24. (No5)
   0.00010288 prot_A1L3X0 [extracellular] + pmet_HMR_2383 [cytosol] -> 3-oxo-docosa-7,10,13,16-all-cis-tetraenoyl-CoA [cytosol] + CO2 [cytosol] + CoA [cytosol]
   Genes: ELOVL7

25. (No6)
   0.00010288 prot_Q9H5J4 [extracellular] + pmet_HMR_2383 [cytosol] -> 3-oxo-docosa-7,10,13,16-all-cis-tetraenoyl-CoA [cytosol] + CO2 [cytosol] + CoA [cytosol]
   Genes: ELOVL6

26. (No7)
   0.00010288 prot_Q9NXB9 [extracellular] + pmet_HMR_2383 [cytosol] -> 3-oxo-docosa-7,10,13,16-all-cis-tetraenoyl-CoA [cytosol] + CO2 [cytosol] + CoA [cytosol]
   Genes: ELOVL2

27. (No2)
   0.00079365 prot_O60427 [extracellular] + pmet_HMR_2380 [cytosol] -> arachidonyl-CoA [cytosol] + 2 H2O [cytosol] + NADP+ [cytosol]
   Genes: FADS1

28. (No3)
   0.00079365 prot_Q9Y5Q0 [extracellular] + pmet_HMR_2380 [cytosol] -> arachidonyl-CoA [cytosol] + 2 H2O [cytosol] + NADP+ [cytosol]
   Genes: FADS3

29. (arm)
   dihomo-gamma-linolenoyl-CoA + H+ + malonyl-CoA -> pmet_HMR_2415  (cytosol)
   Genes: ELOVL5 or ELOVL1 or ELOVL4 or ELOVL3 or ELOVL7 or ELOVL6 or ELOVL2

30. (No1)
   0.00010288 prot_Q9NYP7 [extracellular] + pmet_HMR_2415 [cytosol] -> 3-oxo-docosa-cis,cis,cis-10,13,16-trienoyl-CoA [cytosol] + CO2 [cytosol] + CoA [cytosol]
   Genes: ELOVL5

31. (No1)
   3-oxo-docosa-cis,cis,cis-10,13,16-trienoyl-CoA [cytosol] + H+ [cytosol] + NADPH [cytosol] + 4.7893e-05 prot_Q53GQ0 [extracellular] -> 3(S)-hydroxy-10,13,16-all-cis-docosatrienoyl-CoA [cytosol] + NADP+ [cytosol]
   Genes: HSD17B12

32. (arm)
   3(S)-hydroxy-10,13,16-all-cis-docosatrienoyl-CoA -> pmet_HMR_2419  (cytosol)
   Genes: HACD3 or HIGD2A or HACD1 or HACD4 or HACD2

33. (No1)
   6.6138e-11 prot_Q9P035 [extracellular] + pmet_HMR_2419 [cytosol] -> H2O [cytosol] + trans,cis,cis,cis-2,10,13,16-docosatetraenoyl-CoA [cytosol]
   Genes: HACD3

34. (arm)
   H+ + NADPH + trans,cis,cis,cis-2,10,13,16-docosatetraenoyl-CoA -> pmet_HMR_2421  (cytosol)
   Genes: TECR or TECRL

35. (No1)
   0.0016244 prot_Q9NZ01 [extracellular] + pmet_HMR_2421 [cytosol] -> 10,13,16-docosatrienoyl-CoA [cytosol] + NADP+ [cytosol]
   Genes: TECR

36. (No2)
   0.0016244 prot_Q5HYJ1 [extracellular] + pmet_HMR_2421 [cytosol] -> 10,13,16-docosatrienoyl-CoA [cytosol] + NADP+ [cytosol]
   Genes: TECRL

37. (No2)
   6.6138e-11 prot_Q9BW72 [extracellular] + pmet_HMR_2419 [cytosol] -> H2O [cytosol] + trans,cis,cis,cis-2,10,13,16-docosatetraenoyl-CoA [cytosol]
   Genes: HIGD2A

38. (No3)
   6.6138e-11 prot_B0YJ81 [extracellular] + pmet_HMR_2419 [cytosol] -> H2O [cytosol] + trans,cis,cis,cis-2,10,13,16-docosatetraenoyl-CoA [cytosol]
   Genes: HACD1

39. (No4)
   6.6138e-11 prot_Q5VWC8 [extracellular] + pmet_HMR_2419 [cytosol] -> H2O [cytosol] + trans,cis,cis,cis-2,10,13,16-docosatetraenoyl-CoA [cytosol]
   Genes: HACD4

40. (No5)
   6.6138e-11 prot_Q6Y1H2 [extracellular] + pmet_HMR_2419 [cytosol] -> H2O [cytosol] + trans,cis,cis,cis-2,10,13,16-docosatetraenoyl-CoA [cytosol]
   Genes: HACD2

41. (No2)
   0.00010288 prot_Q9BW60 [extracellular] + pmet_HMR_2415 [cytosol] -> 3-oxo-docosa-cis,cis,cis-10,13,16-trienoyl-CoA [cytosol] + CO2 [cytosol] + CoA [cytosol]
   Genes: ELOVL1

42. (No3)
   0.00010288 prot_Q9GZR5 [extracellular] + pmet_HMR_2415 [cytosol] -> 3-oxo-docosa-cis,cis,cis-10,13,16-trienoyl-CoA [cytosol] + CO2 [cytosol] + CoA [cytosol]
   Genes: ELOVL4

43. (No4)
   0.00010288 prot_Q9HB03 [extracellular] + pmet_HMR_2415 [cytosol] -> 3-oxo-docosa-cis,cis,cis-10,13,16-trienoyl-CoA [cytosol] + CO2 [cytosol] + CoA [cytosol]
   Genes: ELOVL3

44. (No5)
   0.00010288 prot_A1L3X0 [extracellular] + pmet_HMR_2415 [cytosol] -> 3-oxo-docosa-cis,cis,cis-10,13,16-trienoyl-CoA [cytosol] + CO2 [cytosol] + CoA [cytosol]
   Genes: ELOVL7

45. (No6)
   0.00010288 prot_Q9H5J4 [extracellular] + pmet_HMR_2415 [cytosol] -> 3-oxo-docosa-cis,cis,cis-10,13,16-trienoyl-CoA [cytosol] + CO2 [cytosol] + CoA [cytosol]
   Genes: ELOVL6

46. (No7)
   0.00010288 prot_Q9NXB9 [extracellular] + pmet_HMR_2415 [cytosol] -> 3-oxo-docosa-cis,cis,cis-10,13,16-trienoyl-CoA [cytosol] + CO2 [cytosol] + CoA [cytosol]
   Genes: ELOVL2

47. (No2)
   0.0016244 prot_Q5HYJ1 [extracellular] + pmet_HMR_2378 [cytosol] -> dihomo-gamma-linolenoyl-CoA [cytosol] + NADP+ [cytosol]
   Genes: TECRL

48. (No2)
   0.00010288 prot_Q9BW60 [extracellular] + pmet_HMR_2371 [cytosol] -> 3-oxo-dihomo-gamma-linolenoyl-CoA [cytosol] + CO2 [cytosol] + CoA [cytosol]
   Genes: ELOVL1

49. (No3)
   0.00010288 prot_Q9GZR5 [extracellular] + pmet_HMR_2371 [cytosol] -> 3-oxo-dihomo-gamma-linolenoyl-CoA [cytosol] + CO2 [cytosol] + CoA [cytosol]
   Genes: ELOVL4

50. (No4)
   0.00010288 prot_Q9HB03 [extracellular] + pmet_HMR_2371 [cytosol] -> 3-oxo-dihomo-gamma-linolenoyl-CoA [cytosol] + CO2 [cytosol] + CoA [cytosol]
   Genes: ELOVL3

51. (No5)
   0.00010288 prot_A1L3X0 [extracellular] + pmet_HMR_2371 [cytosol] -> 3-oxo-dihomo-gamma-linolenoyl-CoA [cytosol] + CO2 [cytosol] + CoA [cytosol]
   Genes: ELOVL7

52. (No6)
   0.00010288 prot_Q9H5J4 [extracellular] + pmet_HMR_2371 [cytosol] -> 3-oxo-dihomo-gamma-linolenoyl-CoA [cytosol] + CO2 [cytosol] + CoA [cytosol]
   Genes: ELOVL6

53. (No7)
   0.00010288 prot_Q9NXB9 [extracellular] + pmet_HMR_2371 [cytosol] -> 3-oxo-dihomo-gamma-linolenoyl-CoA [cytosol] + CO2 [cytosol] + CoA [cytosol]
   Genes: ELOVL2

54. (No2)
   0.00079365 prot_O60427 [extracellular] + pmet_HMR_2368 [cytosol] -> gamma-linolenoyl-CoA [cytosol] + 2 H2O [cytosol] + NADP+ [cytosol]
   Genes: FADS1

55. (No3)
   0.00079365 prot_Q9Y5Q0 [extracellular] + pmet_HMR_2368 [cytosol] -> gamma-linolenoyl-CoA [cytosol] + 2 H2O [cytosol] + NADP+ [cytosol]
   Genes: FADS3

56. (arm)
   (7Z,10Z,13Z,16Z)-docosatetraenoyl-CoA + H+ + malonyl-CoA -> pmet_HMR_2395  (cytosol)
   Genes: ELOVL5 or ELOVL1 or ELOVL4 or ELOVL3 or ELOVL7 or ELOVL6 or ELOVL2

57. (No1)
   0.00010288 prot_Q9NYP7 [extracellular] + pmet_HMR_2395 [cytosol] -> 3-oxo-tetracosa-9,12,15,18-all-cis-tetraenoyl-CoA [cytosol] + CO2 [cytosol] + CoA [cytosol]
   Genes: ELOVL5

58. (No1)
   3-oxo-tetracosa-9,12,15,18-all-cis-tetraenoyl-CoA [cytosol] + H+ [cytosol] + NADPH [cytosol] + 4.7893e-05 prot_Q53GQ0 [extracellular] -> 3(S)-hydroxy-tetracosa-12,15,18,21-all-cis-tetraenoyl-CoA [cytosol] + NADP+ [cytosol]
   Genes: HSD17B12

59. (arm)
   3(S)-hydroxy-tetracosa-12,15,18,21-all-cis-tetraenoyl-CoA -> pmet_HMR_2399  (cytosol)
   Genes: HACD3 or HIGD2A or HACD1 or HACD4 or HACD2

60. (No1)
   6.6138e-11 prot_Q9P035 [extracellular] + pmet_HMR_2399 [cytosol] -> 2-trans-9,12,15,18-all-cis-tetracosapentaenoyl-CoA [cytosol] + H2O [cytosol]
   Genes: HACD3

61. (arm)
   2-trans-9,12,15,18-all-cis-tetracosapentaenoyl-CoA + H+ + NADPH -> pmet_HMR_2401  (cytosol)
   Genes: TECR or TECRL

62. (No1)
   0.0016244 prot_Q9NZ01 [extracellular] + pmet_HMR_2401 [cytosol] -> (9Z,12Z,15Z,18Z)-tetracosatetraenoyl-CoA [cytosol] + NADP+ [cytosol]
   Genes: TECR

63. (No2)
   0.0016244 prot_Q5HYJ1 [extracellular] + pmet_HMR_2401 [cytosol] -> (9Z,12Z,15Z,18Z)-tetracosatetraenoyl-CoA [cytosol] + NADP+ [cytosol]
   Genes: TECRL

64. (No2)
   6.6138e-11 prot_Q9BW72 [extracellular] + pmet_HMR_2399 [cytosol] -> 2-trans-9,12,15,18-all-cis-tetracosapentaenoyl-CoA [cytosol] + H2O [cytosol]
   Genes: HIGD2A

65. (No3)
   6.6138e-11 prot_B0YJ81 [extracellular] + pmet_HMR_2399 [cytosol] -> 2-trans-9,12,15,18-all-cis-tetracosapentaenoyl-CoA [cytosol] + H2O [cytosol]
   Genes: HACD1

66. (No4)
   6.6138e-11 prot_Q5VWC8 [extracellular] + pmet_HMR_2399 [cytosol] -> 2-trans-9,12,15,18-all-cis-tetracosapentaenoyl-CoA [cytosol] + H2O [cytosol]
   Genes: HACD4

67. (No5)
   6.6138e-11 prot_Q6Y1H2 [extracellular] + pmet_HMR_2399 [cytosol] -> 2-trans-9,12,15,18-all-cis-tetracosapentaenoyl-CoA [cytosol] + H2O [cytosol]
   Genes: HACD2

68. (No2)
   0.00010288 prot_Q9BW60 [extracellular] + pmet_HMR_2395 [cytosol] -> 3-oxo-tetracosa-9,12,15,18-all-cis-tetraenoyl-CoA [cytosol] + CO2 [cytosol] + CoA [cytosol]
   Genes: ELOVL1

69. (No3)
   0.00010288 prot_Q9GZR5 [extracellular] + pmet_HMR_2395 [cytosol] -> 3-oxo-tetracosa-9,12,15,18-all-cis-tetraenoyl-CoA [cytosol] + CO2 [cytosol] + CoA [cytosol]
   Genes: ELOVL4

70. (No4)
   0.00010288 prot_Q9HB03 [extracellular] + pmet_HMR_2395 [cytosol] -> 3-oxo-tetracosa-9,12,15,18-all-cis-tetraenoyl-CoA [cytosol] + CO2 [cytosol] + CoA [cytosol]
   Genes: ELOVL3

71. (No5)
   0.00010288 prot_A1L3X0 [extracellular] + pmet_HMR_2395 [cytosol] -> 3-oxo-tetracosa-9,12,15,18-all-cis-tetraenoyl-CoA [cytosol] + CO2 [cytosol] + CoA [cytosol]
   Genes: ELOVL7

72. (No6)
   0.00010288 prot_Q9H5J4 [extracellular] + pmet_HMR_2395 [cytosol] -> 3-oxo-tetracosa-9,12,15,18-all-cis-tetraenoyl-CoA [cytosol] + CO2 [cytosol] + CoA [cytosol]
   Genes: ELOVL6

73. (No7)
   0.00010288 prot_Q9NXB9 [extracellular] + pmet_HMR_2395 [cytosol] -> 3-oxo-tetracosa-9,12,15,18-all-cis-tetraenoyl-CoA [cytosol] + CO2 [cytosol] + CoA [cytosol]
   Genes: ELOVL2

74. (arm)
   (6Z,9Z,12Z,15Z,18Z)-tetracosapentaenoyl-CoA + O2 -> pmet_HMR_2408  (peroxisome)
   Genes: ACOX3 or ACOX1

75. (No1)
   12.8601 prot_O15254 [extracellular] + pmet_HMR_2408 [peroxisome] -> H2O2 [peroxisome] + trans-2-all-cis-6,9,12,15,18-tetracosahexaenoyl-CoA [peroxisome]
   Genes: ACOX3

76. (arm)
   H2O + trans-2-all-cis-6,9,12,15,18-tetracosahexaenoyl-CoA -> pmet_HMR_2409  (peroxisome)
   Genes: HADHA or EHHADH or ECI1 or ECI2

77. (No1)
   2.3837e-06 prot_P40939 [extracellular] + pmet_HMR_2409 [peroxisome] -> 3(S)-hydroxy-tetracosa-6,9,12,15,18-all-cis-pentaenoyl-CoA [peroxisome]
   Genes: HADHA

78. (arm)
   3(S)-hydroxy-tetracosa-6,9,12,15,18-all-cis-pentaenoyl-CoA + NAD+ -> pmet_HMR_2410  (peroxisome)
   Genes: ACAA1 or EHHADH or HSD17B4

79. (No1)
   1.8769e-05 prot_P09110 [extracellular] + pmet_HMR_2410 [peroxisome] -> 3-oxo-all-cis-6,9,12,15,18-tetracosapentaenoyl-CoA [peroxisome] + H+ [peroxisome] + NADH [peroxisome]
   Genes: ACAA1

80. (arm)
   3-oxo-all-cis-6,9,12,15,18-tetracosapentaenoyl-CoA + CoA -> pmet_HMR_2411  (peroxisome)
   Genes: ACAA1 or MYO5B

81. (No1)
   1.8769e-05 prot_P09110 [extracellular] + pmet_HMR_2411 [peroxisome] -> (4Z,7Z,10Z,13Z,16Z)-docosapentaenoyl-CoA [peroxisome] + acetyl-CoA [peroxisome]
   Genes: ACAA1

82. (No2)
   1.8769e-05 prot_Q9ULV0 [extracellular] + pmet_HMR_2411 [peroxisome] -> (4Z,7Z,10Z,13Z,16Z)-docosapentaenoyl-CoA [peroxisome] + acetyl-CoA [peroxisome]
   Genes: MYO5B

83. (No2)
   1.5288e-07 prot_Q08426 [extracellular] + pmet_HMR_2410 [peroxisome] -> 3-oxo-all-cis-6,9,12,15,18-tetracosapentaenoyl-CoA [peroxisome] + H+ [peroxisome] + NADH [peroxisome]
   Genes: EHHADH

84. (No3)
   1.4172e-06 prot_P51659 [extracellular] + pmet_HMR_2410 [peroxisome] -> 3-oxo-all-cis-6,9,12,15,18-tetracosapentaenoyl-CoA [peroxisome] + H+ [peroxisome] + NADH [peroxisome]
   Genes: HSD17B4

85. (No2)
   1.5288e-07 prot_Q08426 [extracellular] + pmet_HMR_2409 [peroxisome] -> 3(S)-hydroxy-tetracosa-6,9,12,15,18-all-cis-pentaenoyl-CoA [peroxisome]
   Genes: EHHADH

86. (No3)
   1.0175e-05 prot_P42126 [extracellular] + pmet_HMR_2409 [peroxisome] -> 3(S)-hydroxy-tetracosa-6,9,12,15,18-all-cis-pentaenoyl-CoA [peroxisome]
   Genes: ECI1

87. (No4)
   1.0175e-05 prot_O75521 [extracellular] + pmet_HMR_2409 [peroxisome] -> 3(S)-hydroxy-tetracosa-6,9,12,15,18-all-cis-pentaenoyl-CoA [peroxisome]
   Genes: ECI2

88. (No2)
   12.8601 prot_Q15067 [extracellular] + pmet_HMR_2408 [peroxisome] -> H2O2 [peroxisome] + trans-2-all-cis-6,9,12,15,18-tetracosahexaenoyl-CoA [peroxisome]
   Genes: ACOX1

89. (arm)
   H+ + linoleoyl-CoA + malonyl-CoA -> pmet_HMR_2423  (cytosol)
   Genes: ELOVL5 or ELOVL1 or ELOVL4 or ELOVL3 or ELOVL7 or ELOVL6 or ELOVL2

90. (No1)
   0.00010288 prot_Q9NYP7 [extracellular] + pmet_HMR_2423 [cytosol] -> 3-oxoeicosa-cis,cis-11,14-dienoyl-CoA [cytosol] + CO2 [cytosol] + CoA [cytosol]
   Genes: ELOVL5

91. (No1)
   3-oxoeicosa-cis,cis-11,14-dienoyl-CoA [cytosol] + H+ [cytosol] + NADPH [cytosol] + 4.7893e-05 prot_Q53GQ0 [extracellular] -> (3S)-hydroxy-eicosa-cis,cis-11,14-dienoyl-CoA [cytosol] + NADP+ [cytosol]
   Genes: HSD17B12

92. (arm)
   (3S)-hydroxy-eicosa-cis,cis-11,14-dienoyl-CoA -> pmet_HMR_2428  (cytosol)
   Genes: HACD3 or HIGD2A or HACD1 or HACD4 or HACD2

93. (No1)
   6.6138e-11 prot_Q9P035 [extracellular] + pmet_HMR_2428 [cytosol] -> H2O [cytosol] + trans,cis,cis-2,11,14-eicosatrienoyl-CoA [cytosol]
   Genes: HACD3

94. (arm)
   H+ + NADPH + trans,cis,cis-2,11,14-eicosatrienoyl-CoA -> pmet_HMR_2430  (cytosol)
   Genes: TECR or TECRL

95. (No1)
   0.0016244 prot_Q9NZ01 [extracellular] + pmet_HMR_2430 [cytosol] -> (11Z,14Z)-eicosadienoyl-CoA [cytosol] + NADP+ [cytosol]
   Genes: TECR

96. (arm)
   (11Z,14Z)-eicosadienoyl-CoA + H+ + malonyl-CoA -> pmet_HMR_2433  (cytosol)
   Genes: ELOVL5 or ELOVL1 or ELOVL4 or ELOVL3 or ELOVL7 or ELOVL6 or ELOVL2

97. (No1)
   0.00010288 prot_Q9NYP7 [extracellular] + pmet_HMR_2433 [cytosol] -> 3-oxodocasa-cis,cis-13,16-dienoyl-CoA [cytosol] + CO2 [cytosol] + CoA [cytosol]
   Genes: ELOVL5

98. (No1)
   3-oxodocasa-cis,cis-13,16-dienoyl-CoA [cytosol] + H+ [cytosol] + NADPH [cytosol] + 4.7893e-05 prot_Q53GQ0 [extracellular] -> (3S)-hydroxy-docasa-cis,cis-13,16-dienoyl-CoA [cytosol] + NADP+ [cytosol]
   Genes: HSD17B12

99. (arm)
   (3S)-hydroxy-docasa-cis,cis-13,16-dienoyl-CoA -> pmet_HMR_2435  (cytosol)
   Genes: HACD3 or HIGD2A or HACD1 or HACD4 or HACD2

100. (No1)
   6.6138e-11 prot_Q9P035 [extracellular] + pmet_HMR_2435 [cytosol] -> H2O [cytosol] + trans,cis,cis-2,13,16-docasatrienoyl-CoA [cytosol]
   Genes: HACD3

101. (arm)
   H+ + NADPH + trans,cis,cis-2,13,16-docasatrienoyl-CoA -> pmet_HMR_2436  (cytosol)
   Genes: TECR or TECRL

102. (No1)
   0.0016244 prot_Q9NZ01 [extracellular] + pmet_HMR_2436 [cytosol] -> (13Z,16Z)-docosadienoyl-CoA [cytosol] + NADP+ [cytosol]
   Genes: TECR

103. (No2)
   0.0016244 prot_Q5HYJ1 [extracellular] + pmet_HMR_2436 [cytosol] -> (13Z,16Z)-docosadienoyl-CoA [cytosol] + NADP+ [cytosol]
   Genes: TECRL

104. (No2)
   6.6138e-11 prot_Q9BW72 [extracellular] + pmet_HMR_2435 [cytosol] -> H2O [cytosol] + trans,cis,cis-2,13,16-docasatrienoyl-CoA [cytosol]
   Genes: HIGD2A

105. (No3)
   6.6138e-11 prot_B0YJ81 [extracellular] + pmet_HMR_2435 [cytosol] -> H2O [cytosol] + trans,cis,cis-2,13,16-docasatrienoyl-CoA [cytosol]
   Genes: HACD1

106. (No4)
   6.6138e-11 prot_Q5VWC8 [extracellular] + pmet_HMR_2435 [cytosol] -> H2O [cytosol] + trans,cis,cis-2,13,16-docasatrienoyl-CoA [cytosol]
   Genes: HACD4

107. (No5)
   6.6138e-11 prot_Q6Y1H2 [extracellular] + pmet_HMR_2435 [cytosol] -> H2O [cytosol] + trans,cis,cis-2,13,16-docasatrienoyl-CoA [cytosol]
   Genes: HACD2

108. (No2)
   0.00010288 prot_Q9BW60 [extracellular] + pmet_HMR_2433 [cytosol] -> 3-oxodocasa-cis,cis-13,16-dienoyl-CoA [cytosol] + CO2 [cytosol] + CoA [cytosol]
   Genes: ELOVL1

109. (No3)
   0.00010288 prot_Q9GZR5 [extracellular] + pmet_HMR_2433 [cytosol] -> 3-oxodocasa-cis,cis-13,16-dienoyl-CoA [cytosol] + CO2 [cytosol] + CoA [cytosol]
   Genes: ELOVL4

110. (No4)
   0.00010288 prot_Q9HB03 [extracellular] + pmet_HMR_2433 [cytosol] -> 3-oxodocasa-cis,cis-13,16-dienoyl-CoA [cytosol] + CO2 [cytosol] + CoA [cytosol]
   Genes: ELOVL3

111. (No5)
   0.00010288 prot_A1L3X0 [extracellular] + pmet_HMR_2433 [cytosol] -> 3-oxodocasa-cis,cis-13,16-dienoyl-CoA [cytosol] + CO2 [cytosol] + CoA [cytosol]
   Genes: ELOVL7

112. (No6)
   0.00010288 prot_Q9H5J4 [extracellular] + pmet_HMR_2433 [cytosol] -> 3-oxodocasa-cis,cis-13,16-dienoyl-CoA [cytosol] + CO2 [cytosol] + CoA [cytosol]
   Genes: ELOVL6

113. (No7)
   0.00010288 prot_Q9NXB9 [extracellular] + pmet_HMR_2433 [cytosol] -> 3-oxodocasa-cis,cis-13,16-dienoyl-CoA [cytosol] + CO2 [cytosol] + CoA [cytosol]
   Genes: ELOVL2

114. (No2)
   0.0016244 prot_Q5HYJ1 [extracellular] + pmet_HMR_2430 [cytosol] -> (11Z,14Z)-eicosadienoyl-CoA [cytosol] + NADP+ [cytosol]
   Genes: TECRL

115. (No2)
   6.6138e-11 prot_Q9BW72 [extracellular] + pmet_HMR_2428 [cytosol] -> H2O [cytosol] + trans,cis,cis-2,11,14-eicosatrienoyl-CoA [cytosol]
   Genes: HIGD2A

116. (No3)
   6.6138e-11 prot_B0YJ81 [extracellular] + pmet_HMR_2428 [cytosol] -> H2O [cytosol] + trans,cis,cis-2,11,14-eicosatrienoyl-CoA [cytosol]
   Genes: HACD1

117. (No4)
   6.6138e-11 prot_Q5VWC8 [extracellular] + pmet_HMR_2428 [cytosol] -> H2O [cytosol] + trans,cis,cis-2,11,14-eicosatrienoyl-CoA [cytosol]
   Genes: HACD4

118. (No5)
   6.6138e-11 prot_Q6Y1H2 [extracellular] + pmet_HMR_2428 [cytosol] -> H2O [cytosol] + trans,cis,cis-2,11,14-eicosatrienoyl-CoA [cytosol]
   Genes: HACD2

119. (No2)
   0.00010288 prot_Q9BW60 [extracellular] + pmet_HMR_2423 [cytosol] -> 3-oxoeicosa-cis,cis-11,14-dienoyl-CoA [cytosol] + CO2 [cytosol] + CoA [cytosol]
   Genes: ELOVL1

120. (No3)
   0.00010288 prot_Q9GZR5 [extracellular] + pmet_HMR_2423 [cytosol] -> 3-oxoeicosa-cis,cis-11,14-dienoyl-CoA [cytosol] + CO2 [cytosol] + CoA [cytosol]
   Genes: ELOVL4

121. (No4)
   0.00010288 prot_Q9HB03 [extracellular] + pmet_HMR_2423 [cytosol] -> 3-oxoeicosa-cis,cis-11,14-dienoyl-CoA [cytosol] + CO2 [cytosol] + CoA [cytosol]
   Genes: ELOVL3

122. (No5)
   0.00010288 prot_A1L3X0 [extracellular] + pmet_HMR_2423 [cytosol] -> 3-oxoeicosa-cis,cis-11,14-dienoyl-CoA [cytosol] + CO2 [cytosol] + CoA [cytosol]
   Genes: ELOVL7

123. (No6)
   0.00010288 prot_Q9H5J4 [extracellular] + pmet_HMR_2423 [cytosol] -> 3-oxoeicosa-cis,cis-11,14-dienoyl-CoA [cytosol] + CO2 [cytosol] + CoA [cytosol]
   Genes: ELOVL6

124. (No7)
   0.00010288 prot_Q9NXB9 [extracellular] + pmet_HMR_2423 [cytosol] -> 3-oxoeicosa-cis,cis-11,14-dienoyl-CoA [cytosol] + CO2 [cytosol] + CoA [cytosol]
   Genes: ELOVL2

125. (arm)
   FAD + gamma-linolenoyl-CoA -> pmet_HMR_3452  (mitochondria)
   Genes: ACADVL or ACADL or ACADM or ACAD9

126. (No1)
   6.825e-06 prot_P49748 [extracellular] + pmet_HMR_3452 [mitochondria] -> (2E,6Z,9Z,12Z)-octadecatetraenoyl-CoA [mitochondria] + FADH2 [mitochondria]
   Genes: ACADVL

127. (arm)
   (2E,6Z,9Z,12Z)-octadecatetraenoyl-CoA + H2O -> pmet_HMR_3453  (mitochondria)
   Genes: HADHA or EHHADH or ECHS1

128. (No1)
   2.3837e-06 prot_P40939 [extracellular] + pmet_HMR_3453 [mitochondria] -> 3(S)-hydroxy-(6Z,9Z,12Z)-octadecatrienoyl-CoA [mitochondria]
   Genes: HADHA

129. (arm)
   3(S)-hydroxy-(6Z,9Z,12Z)-octadecatrienoyl-CoA + NAD+ -> pmet_HMR_3454  (mitochondria)
   Genes: HSD17B10 or HADHA or HADH

130. (No1)
   1.5288e-07 prot_Q99714 [extracellular] + pmet_HMR_3454 [mitochondria] -> 3-oxo-(6Z,9Z,12Z)-octadecatrienoyl-CoA [mitochondria] + H+ [mitochondria] + NADH [mitochondria]
   Genes: HSD17B10

131. (reversible) (arm)
   3-oxo-(6Z,9Z,12Z)-octadecatrienoyl-CoA + H+ + NADH -> pmet_HMR_3454_REV  (mitochondria)
   Genes: HSD17B10 or HADHA or HADH

132. (reversible) (No1)
   5.4466e-07 prot_Q99714 [extracellular] + pmet_HMR_3454_REV [mitochondria] -> 3(S)-hydroxy-(6Z,9Z,12Z)-octadecatrienoyl-CoA [mitochondria] + NAD+ [mitochondria]
   Genes: HSD17B10

133. (reversible) (No2)
   2.3837e-06 prot_P40939 [extracellular] + pmet_HMR_3454_REV [mitochondria] -> 3(S)-hydroxy-(6Z,9Z,12Z)-octadecatrienoyl-CoA [mitochondria] + NAD+ [mitochondria]
   Genes: HADHA

134. (reversible) (No3)
   5.4466e-07 prot_Q16836 [extracellular] + pmet_HMR_3454_REV [mitochondria] -> 3(S)-hydroxy-(6Z,9Z,12Z)-octadecatrienoyl-CoA [mitochondria] + NAD+ [mitochondria]
   Genes: HADH

135. (reversible) (arm)
   3-oxo-(6Z,9Z,12Z)-octadecatrienoyl-CoA + CoA -> pmet_HMR_3455_REV  (mitochondria)
   Genes: HADHA or HADHB or ACAA2

136. (reversible) (No1)
   2.3837e-06 prot_P40939 [extracellular] + pmet_HMR_3455_REV [mitochondria] -> (4Z,7Z,10Z)-hexadecatrienoyl-CoA [mitochondria] + acetyl-CoA [mitochondria]
   Genes: HADHA

137. (arm)
   (4Z,7Z,10Z)-hexadecatrienoyl-CoA + acetyl-CoA -> pmet_HMR_3455  (mitochondria)
   Genes: HADHA or HADHB or ACAA2

138. (No1)
   2.3837e-06 prot_P40939 [extracellular] + pmet_HMR_3455 [mitochondria] -> 3-oxo-(6Z,9Z,12Z)-octadecatrienoyl-CoA [mitochondria] + CoA [mitochondria]
   Genes: HADHA

139. (No2)
   0.00019841 prot_P55084 [extracellular] + pmet_HMR_3455 [mitochondria] -> 3-oxo-(6Z,9Z,12Z)-octadecatrienoyl-CoA [mitochondria] + CoA [mitochondria]
   Genes: HADHB

140. (No3)
   0.00019841 prot_P42765 [extracellular] + pmet_HMR_3455 [mitochondria] -> 3-oxo-(6Z,9Z,12Z)-octadecatrienoyl-CoA [mitochondria] + CoA [mitochondria]
   Genes: ACAA2

141. (arm)
   (4Z,7Z,10Z)-hexadecatrienoyl-CoA + O2 -> pmet_HMR_3456  (mitochondria)
   Genes: ACADVL or ACADL or ACADM or ACAD9

142. (No1)
   6.825e-06 prot_P49748 [extracellular] + pmet_HMR_3456 [mitochondria] -> (2E,4Z,7Z,10Z)-hexadecatetraenoyl-CoA [mitochondria] + H2O2 [mitochondria]
   Genes: ACADVL

143. (arm)
   (2E,4Z,7Z,10Z)-hexadecatetraenoyl-CoA + H+ + NADPH -> pmet_HMR_3457  (mitochondria)
   Genes: DECR1 or DECR2

144. (No1)
   pmet_HMR_3457 [mitochondria] + 2.924e-05 prot_Q16698 [extracellular] -> (3Z,7Z,10Z)-hexadecatrienoyl-CoA [mitochondria] + NADP+ [mitochondria]
   Genes: DECR1

145. (arm)
   (3Z,7Z,10Z)-hexadecatrienoyl-CoA -> pmet_HMR_3458  (mitochondria)
   Genes: ECI1 or ECI2

146. (No1)
   1.0175e-05 prot_P42126 [extracellular] + pmet_HMR_3458 [mitochondria] -> trans,cis,cis-2,7,10-hexadecatrienoyl-CoA [mitochondria]
   Genes: ECI1

147. (No2)
   1.0175e-05 prot_O75521 [extracellular] + pmet_HMR_3458 [mitochondria] -> trans,cis,cis-2,7,10-hexadecatrienoyl-CoA [mitochondria]
   Genes: ECI2

148. (reversible) (arm)
   (3Z,7Z,10Z)-hexadecatrienoyl-CoA + NADP+ -> pmet_HMR_3457_REV  (mitochondria)
   Genes: DECR1 or DECR2

149. (reversible) (No1)
   6.4094e-05 prot_Q16698 [extracellular] + pmet_HMR_3457_REV [mitochondria] -> (2E,4Z,7Z,10Z)-hexadecatetraenoyl-CoA [mitochondria] + H+ [mitochondria] + NADPH [mitochondria]
   Genes: DECR1

150. (reversible) (No2)
   6.4094e-05 prot_Q9NUI1 [extracellular] + pmet_HMR_3457_REV [mitochondria] -> (2E,4Z,7Z,10Z)-hexadecatetraenoyl-CoA [mitochondria] + H+ [mitochondria] + NADPH [mitochondria]
   Genes: DECR2

151. (No2)
   pmet_HMR_3457 [mitochondria] + 2.924e-05 prot_Q9NUI1 [extracellular] -> (3Z,7Z,10Z)-hexadecatrienoyl-CoA [mitochondria] + NADP+ [mitochondria]
   Genes: DECR2

152. (No2)
   0.00012346 prot_P28330 [extracellular] + pmet_HMR_3456 [mitochondria] -> (2E,4Z,7Z,10Z)-hexadecatetraenoyl-CoA [mitochondria] + H2O2 [mitochondria]
   Genes: ACADL

153. (No3)
   1.4468e-05 prot_P11310 [extracellular] + pmet_HMR_3456 [mitochondria] -> (2E,4Z,7Z,10Z)-hexadecatetraenoyl-CoA [mitochondria] + H2O2 [mitochondria]
   Genes: ACADM

154. (No4)
   2.8637e-08 prot_Q9H845 [extracellular] + pmet_HMR_3456 [mitochondria] -> (2E,4Z,7Z,10Z)-hexadecatetraenoyl-CoA [mitochondria] + H2O2 [mitochondria]
   Genes: ACAD9

155. (reversible) (No2)
   1.8769e-05 prot_P55084 [extracellular] + pmet_HMR_3455_REV [mitochondria] -> (4Z,7Z,10Z)-hexadecatrienoyl-CoA [mitochondria] + acetyl-CoA [mitochondria]
   Genes: HADHB

156. (reversible) (No3)
   1.8769e-05 prot_P42765 [extracellular] + pmet_HMR_3455_REV [mitochondria] -> (4Z,7Z,10Z)-hexadecatrienoyl-CoA [mitochondria] + acetyl-CoA [mitochondria]
   Genes: ACAA2

157. (No2)
   2.3837e-06 prot_P40939 [extracellular] + pmet_HMR_3454 [mitochondria] -> 3-oxo-(6Z,9Z,12Z)-octadecatrienoyl-CoA [mitochondria] + H+ [mitochondria] + NADH [mitochondria]
   Genes: HADHA

158. (No3)
   1.5288e-07 prot_Q16836 [extracellular] + pmet_HMR_3454 [mitochondria] -> 3-oxo-(6Z,9Z,12Z)-octadecatrienoyl-CoA [mitochondria] + H+ [mitochondria] + NADH [mitochondria]
   Genes: HADH

159. (No2)
   1.5288e-07 prot_Q08426 [extracellular] + pmet_HMR_3453 [mitochondria] -> 3(S)-hydroxy-(6Z,9Z,12Z)-octadecatrienoyl-CoA [mitochondria]
   Genes: EHHADH

160. (No3)
   4.9017e-08 prot_P30084 [extracellular] + pmet_HMR_3453 [mitochondria] -> 3(S)-hydroxy-(6Z,9Z,12Z)-octadecatrienoyl-CoA [mitochondria]
   Genes: ECHS1

161. (No2)
   pmet_HMR_3452 [mitochondria] + 0.00012346 prot_P28330 [extracellular] -> (2E,6Z,9Z,12Z)-octadecatetraenoyl-CoA [mitochondria] + FADH2 [mitochondria]
   Genes: ACADL

162. (No3)
   1.4468e-05 prot_P11310 [extracellular] + pmet_HMR_3452 [mitochondria] -> (2E,6Z,9Z,12Z)-octadecatetraenoyl-CoA [mitochondria] + FADH2 [mitochondria]
   Genes: ACADM

163. (No4)
   2.8637e-08 prot_Q9H845 [extracellular] + pmet_HMR_3452 [mitochondria] -> (2E,6Z,9Z,12Z)-octadecatetraenoyl-CoA [mitochondria] + FADH2 [mitochondria]
   Genes: ACAD9